Organism: Campylobacter rectus
Category: Metabolite Pathway / Metabolic
Propagated by homology from SMP0653510

Summary
The metabolism of 1-Acyl-sn-glycero-3-phosphoethanolamine compounds represents a tightly coordinated sequence of biosynthetic and degradative processes that connect lipid metabolism with central carbon pathways such as glycolysis. The pathway typically begins with the formation of glycerol 3-phosphate, generated through the NADPH-dependent reduction of dihydroxyacetone phosphate (DHAP) by glycerol-3-phosphate dehydrogenase, linking the lipid pathway to glycolytic intermediates. This glycerol 3-phosphate then serves as a foundational scaffold for phospholipid biosynthesis. In the first acylation step, glycerol-3-phosphate acyltransferase transfers an acyl group from a corresponding acyl-CoA (such as lauroyl-, myristoyl-, or palmitoyl-CoA) to the sn-1 position, producing a lysophosphatidic acid (LysoPA) species. A second acyl chain, typically unsaturated, is added at the sn-2 position by 1-acylglycerol-3-phosphate O-acyltransferase, forming a fully acylated phosphatidic acid (PA). This PA is then activated by CDP-diglyceride synthetase using cytidine triphosphate (CTP) to yield CDP-diacylglycerol (CDP-DG), a key intermediate in the biosynthesis of phospholipids. Through the action of phosphatidylserine synthase, L-serine is incorporated to form phosphatidylserine (PS), which is subsequently decarboxylated by phosphatidylserine decarboxylase to produce phosphatidylethanolamine (PE). This PE can then undergo N-acylation of its ethanolamine headgroup, catalyzed by phospholipase A1, which transfers an additional acyl group (often saturated) from an acyl-CoA to form 1-Acyl-sn-glycero-3-phosphoethanolamine (N-acyl-PE). At this point, the N-acyl-PE molecule may function as a membrane-associated signaling or structural lipid. However, it can also be routed back into central metabolism. Glycerophosphoryl diester phosphodiesterase hydrolyzes the compound to yield 1-acyl-sn-glycerol 3-phosphate, ethanolamine, and a proton. The liberated ethanolamine is further catabolized by ethanolamine ammonia-lyase, which converts it into acetaldehyde and ammonia. Acetaldehyde is then oxidized by acetaldehyde dehydrogenase in the presence of NAD⁺ and Coenzyme A to form acetyl-CoA, a core metabolic intermediate that feeds directly into the TCA cycle or glycolysis via the acetyl-CoA.

Pathway: 1-Acyl-sn-glycero-3-phosphoglycerol (N-C18:1) metabolism (SMP0680414)